BackhedF 2015 SID1 4M bin 20 (danielan49378-dotcom/spatial-dfba-microbiome): Glycolysis / Gluconeogenesis
Organism: an organism or community that the file does not name
19 reactions and 21 genes.
The model file names no subsystems; reactions are grouped by the subsystem or pathway that their identifiers have in BiGG, VMH, KEGG or MetaCyc, so a group may be only a fragment of its pathway.

reaction | equation | compartment | EC | gene rule | PMID
Aldose 1-epimerase (glucose), reversible | Beta-D-glucose ⇌ D-glucose | cytosol | - | BackhedF_2015__SID1_4M__bin.20.fa.RAST.CDS.1627 | -
Hexokinase (D-Glucose:ATP) | ATP-energy + D-glucose → ADP + D-Glucose 6-phosphate + H+ | cytosol | 2.7.1.1, 2.7.1.2 | - | -
Glucose-6-Phosphate Isomerase | D-Glucose 6-phosphate ⇌ D-Fructose 6-phosphate | cytosol | 5.3.1.9 | BackhedF_2015__SID1_4M__bin.20.fa.RAST.CDS.2005 | -
Beta-D-Glucose 6-phosphate ketol-isomerase | Beta-D-glucose-6-Phosphate ⇌ D-Fructose 6-phosphate | cytosol | 5.3.1.9 | BackhedF_2015__SID1_4M__bin.20.fa.RAST.CDS.2005 | -
Phosphofructokinase | ATP-energy + D-Fructose 6-phosphate → ADP + D-Fructose 1,6-bisphosphate + H+ | cytosol | 2.7.1.11 | - | -
Fructose-Bisphosphate Aldolase | D-Fructose 1,6-bisphosphate ⇌ Dihydroxyacetone phosphate + Glyceraldehyde 3-phosphate | cytosol | 4.1.2.13 | BackhedF_2015__SID1_4M__bin.20.fa.RAST.CDS.1649 | -
Triose-Phosphate Isomerase | Dihydroxyacetone phosphate ⇌ Glyceraldehyde 3-phosphate | cytosol | 5.3.1.1 | BackhedF_2015__SID1_4M__bin.20.fa.RAST.CDS.654 | -
Glyceraldehyde-3-Phosphate Dehydrogenase | Glyceraldehyde 3-phosphate + NAD+ + phosphate ⇌ 3-Phospho-D-glyceroyl phosphate + H+ + NADH | cytosol | 1.2.1.12, 1.2.1.59 | BackhedF_2015__SID1_4M__bin.20.fa.RAST.CDS.185 | -
Phosphoglycerate Kinase | 3-Phospho-D-glycerate + ATP-energy ⇌ 3-Phospho-D-glyceroyl phosphate + ADP | cytosol | 2.7.2.3 | BackhedF_2015__SID1_4M__bin.20.fa.RAST.CDS.655 | -
Acylphosphatase | 3-Phospho-D-glyceroyl phosphate + H2O → 3-Phospho-D-glycerate + H+ + phosphate | cytosol | 3.6.1.7 | BackhedF_2015__SID1_4M__bin.20.fa.RAST.CDS.109 | -
Phosphoglycerate Mutase | D-Glycerate 2-phosphate ⇌ 3-Phospho-D-glycerate | cytosol | 5.4.2.1, 5.4.2.11, 5.4.2.12 | BackhedF_2015__SID1_4M__bin.20.fa.RAST.CDS.739 or BackhedF_2015__SID1_4M__bin.20.fa.RAST.CDS.1584 | -
Glycine-cleavage complex | Dihydrolipolprotein + NAD+ → H+ + Lipoylprotein + NADH | cytosol | 1.8.1.4 | BackhedF_2015__SID1_4M__bin.20.fa.RAST.CDS.885 or BackhedF_2015__SID1_4M__bin.20.fa.RAST.CDS.539 or BackhedF_2015__SID1_4M__bin.20.fa.RAST.CDS.539 | -
Enolase | D-Glycerate 2-phosphate ⇌ H2O + Phosphoenolpyruvate | cytosol | 4.2.1.11 | BackhedF_2015__SID1_4M__bin.20.fa.RAST.CDS.25 or BackhedF_2015__SID1_4M__bin.20.fa.RAST.CDS.938 | -
Pyruvate Kinase | ADP + H+ + Phosphoenolpyruvate → ATP-energy + Pyruvate | cytosol | 2.7.1.40 | BackhedF_2015__SID1_4M__bin.20.fa.RAST.CDS.720 | -
Glucose-1-phosphate adenylyltransferase | ATP-energy + D-Glucose 1-phosphate + H+ → ADP alpha-D-glucoside(2-) + Diphosphate | cytosol | 2.7.7.27 | BackhedF_2015__SID1_4M__bin.20.fa.RAST.CDS.600 | -
L-Lactate Dehydrogenase | L-lactate + NAD+ ⇌ H+ + NADH + Pyruvate | cytosol | 1.1.1.27 | BackhedF_2015__SID1_4M__bin.20.fa.RAST.CDS.125 or BackhedF_2015__SID1_4M__bin.20.fa.RAST.CDS.652 | -
Pyruvate dehydrogenase (dihydrolipoamide dehydrogenase) | Dihydrolipoamide + NAD+ → H+ + Lipoamide + NADH | cytosol | - | BackhedF_2015__SID1_4M__bin.20.fa.RAST.CDS.885 or BackhedF_2015__SID1_4M__bin.20.fa.RAST.CDS.1253 | -
D-Glyceraldehyde:NAD+ Oxidoreductase Ec:1.2.1.3 | D-Glyceraldehyde + H2O + NAD+ ⇌ D-glycerate + 2 H+ + NADH | cytosol | - | BackhedF_2015__SID1_4M__bin.20.fa.RAST.CDS.1562 or BackhedF_2015__SID1_4M__bin.20.fa.RAST.CDS.1831 | -
Glycogen phosphorylase | Glycogen + phosphate → D-Glucose 1-phosphate | cytosol | - | BackhedF_2015__SID1_4M__bin.20.fa.RAST.CDS.1426 | -